One subsystem of KBase model GCF_000215705.1, a genome-scale metabolic model of Ramlibacter tataouinensis TTB310: 5 reactions and 6 genes.
The model file names no subsystems; reactions are grouped by the subsystem or pathway that their identifiers have in BiGG, VMH, KEGG or MetaCyc, so a group may be only a fragment of its pathway.

1. 2-Methyl-3-oxopropanoate:NAD+ oxidoreductase (CoA-propanoylating), EC 1.2.1.27
   NAD + CoA + 3-Oxo-2-methylpropanoate <-> NADH + CO2 + Propionyl-CoA  (cytosol)
   Genes: RTA_RS01490

2. Propanoate:CoA ligase (ADP-forming), EC 6.2.1.13
   ATP + CoA + Propionate <-> ADP + Phosphate + Propionyl-CoA  (cytosol)
   Genes: RTA_RS09630 and RTA_RS05340 and RTA_RS08185

3. (2S,3R)-3-hydroxybutane-1,2,3-tricarboxylate pyruvate-lyase (succinate-forming), EC 4.1.3.30
   Methylisocitrate <-> Pyruvate + Succinate  (cytosol)
   Genes: RTA_RS11095 and RTA_RS07940

4. ATP:propanoate adenylyltransferase, EC 6.2.1.1, 6.2.1.17
   PPi + Propionyladenylate -> ATP + Propionate  (cytosol)
   Genes: RTA_RS05340 and RTA_RS08185

5. Propionyladenylate:CoA propionyltransferase, EC 6.2.1.1, 6.2.1.17
   CoA + Propionyladenylate -> AMP + H+ + Propionyl-CoA  (cytosol)
   Genes: RTA_RS05340 and RTA_RS08185

Subsystem: Propanoate metabolism